Streptococcus pneumoniae R6 (ModelSEED/ProjectNotebooks): Reactions with no subsystem (part 2 of 2)
Organism: Streptococcus pneumoniae R6
266 reactions and 187 genes.

- H+ + NADPH + 12-methyl-3-oxo-tetra-decanoyl-ACP <=> 12-methyl-3-hydroxy-tetra-decanoyl-ACP + NADP in the cytosol. 12-methyl-3-oxo-tetra-decanoyl-ACP:NADP+ oxidoreductase (EC 1.1.1.0), encoded by peg_381.
- 12-methyl-3-hydroxy-tetra-decanoyl-ACP <=> H2O + 12-methyl-trans-tetra-dec-2-enoyl-ACP in the cytosol. 12-methyl-3-hydroxy-tetra-decanoyl-ACP hydro-lyase (EC 4.2.1.0), encoded by peg_384.
- H+ + 12-methyl-trans-tetra-dec-2-enoyl-ACP + NADPH => 12-methyl-tetra-decanoyl-ACP + NADP in the cytosol. 12-methyl-trans-tetra-dec-2-enoyl-ACP:NADP+ oxidoreductase (A-specific) (EC 1.3.1.0), encoded by GAP.
- H+ + 12-methyl-tetra-decanoyl-ACP + Malonyl-acyl-carrierprotein- => CO2 + 14-methyl-3-oxo-hexa-decanoyl-ACP + ACP in the cytosol. 12-methyl-tetra-decanoyl-ACP:malonyl-[acyl-carrier-protein] C-acyltransferase (decarboxylating) (EC 2.3.1.0), encoded by peg_377 and peg_2118.
- H+ + 14-methyl-3-oxo-hexa-decanoyl-ACP + NADPH <=> 14-methyl-3-hydroxy-hexa-decanoyl-ACP + NADP in the cytosol. 14-methyl-3-oxo-hexa-decanoyl-ACP:NADP+ oxidoreductase (EC 1.1.1.0), encoded by peg_381.
- 14-methyl-3-hydroxy-hexa-decanoyl-ACP <=> H2O + 14-methyl-trans-hexa-dec-2-enoyl-ACP in the cytosol. 14-methyl-3-hydroxy-hexa-decanoyl-ACP hydro-lyase (EC 4.2.1.0), encoded by peg_384.
- H+ + 14-methyl-trans-hexa-dec-2-enoyl-ACP + NADH => NAD + 14-methyl-hexa-decanoyl-ACP in the cytosol. 14-methyl-trans-hexa-dec-2-enoyl-ACP:NAD+ oxidoreductase (A-specific) (EC 1.3.1.0), encoded by GAP.
- 1-octadecanoyl-sn-glycerol 3-phosphate + Octadecanoyl-ACP => ACP + 1,2-dioctadecanoyl-sn-glycerol 3-phosphate in the cytosol. 1-octadecanoyl-sn-glycerol 3-phosphate O-acyltransferase (n-C18:0) (EC 2.3.1.51), encoded by peg_2198.
- Hexadecenoyl-ACP + Glycerol-3-phosphate => ACP + 1-hexadec-9-enoyl-sn-glycerol 3-phosphate in the cytosol. glycerol-3-phosphate acyltransferase (C16:1) (EC 2.3.1.15), encoded by peg_37 and peg_755.
- Hexadecenoyl-ACP + 1-hexadec-9-enoyl-sn-glycerol 3-phosphate => ACP + 1,2-dihexadec-9-enoyl-sn-glycerol 3-phosphate in the cytosol. 1-hexadec-7-enoyl-sn-glycerol 3-phosphate O-acyltransferase (n-C16:1) (EC 2.3.1.51), encoded by peg_2198.
- 1,2-Diacyl-sn-glycerol dihexadec-9-enoyl + ATP <=> ADP + 1,2-dihexadec-9-enoyl-sn-glycerol 3-phosphate in the cytosol. diacylglycerol kinase (n-C16:1) (EC 2.7.1.107), encoded by peg_870.
- CTP + 1,2-dihexadec-9-enoyl-sn-glycerol 3-phosphate <=> PPi + CDP-1,2-dihexadec-9-enoylglycerol in the cytosol. CDP-diacylglycerol synthetase (n-C16:1) (EC 2.7.7.41), encoded by peg_241.
- Octadecenoyl-ACP + Glycerol-3-phosphate => ACP + 1-octadec-11-enoyl-sn-glycerol 3-phosphate in the cytosol. glycerol-3-phosphate acyltransferase (C18:1) (EC 2.3.1.15), encoded by peg_37 and peg_755.
- Octadecenoyl-ACP + 1-octadec-11-enoyl-sn-glycerol 3-phosphate => 1,2-dioctadec-11-enoyl-sn-glycerol 3-phosphate + ACP in the cytosol. 1-octadec-7-enoyl-sn-glycerol 3-phosphate O-acyltransferase (n-C18:1) (EC 2.3.1.51), encoded by peg_2198.
- 1,2-dioctadec-11-enoyl-sn-glycerol 3-phosphate + CTP <=> CDP-1,2-dioctadec-11-enoylglycerol + PPi in the cytosol. CDP-diacylglycerol synthetase (n-C18:1) (EC 2.7.7.41), encoded by peg_241.
- 1,2-Diacyl-sn-glycerol dioctadec-11-enoyl + ATP <=> 1,2-dioctadec-11-enoyl-sn-glycerol 3-phosphate + ADP in the cytosol. diacylglycerol kinase (n-C18:1) (EC 2.7.1.107), encoded by peg_870.
- Glycerol-3-phosphate + Dodecanoyl-ACP => 1-dodecanoyl-sn-glycerol 3-phosphate + ACP in the cytosol. glycerol-3-phosphate acyltransferase (C12:0) (EC 2.3.1.15), encoded by peg_37 and peg_755.
- 1-dodecanoyl-sn-glycerol 3-phosphate + Dodecanoyl-ACP => ACP + 1,2-didodecanoyl-sn-glycerol 3-phosphate in the cytosol. 1-tetradecanoyl-sn-glycerol 3-phosphate O-acyltransferase (n-C12:0) (EC 2.3.1.51), encoded by peg_2198.
- ATP + 1,2-Diacyl-sn-glycerol didodecanoyl <=> 1,2-didodecanoyl-sn-glycerol 3-phosphate + ADP in the cytosol. diacylglycerol kinase (n-C12:0) (EC 2.7.1.107), encoded by peg_870.
- CTP + 1,2-didodecanoyl-sn-glycerol 3-phosphate <=> PPi + CDP-1,2-didodecanoylglycerol in the cytosol. CDP-diacylglycerol synthetase (n-C12:0) (EC 2.7.7.41), encoded by peg_241.
- Tetradecenoyl-ACP + Glycerol-3-phosphate => ACP + 1-tetradec-7-enoyl-sn-glycerol 3-phosphate in the cytosol. glycerol-3-phosphate acyltransferase (C14:1) (EC 2.3.1.15), encoded by peg_37 and peg_755.
- Tetradecenoyl-ACP + 1-tetradec-7-enoyl-sn-glycerol 3-phosphate => 1,2-ditetradec-7-enoyl-sn-glycerol 3-phosphate + ACP in the cytosol. 1-tetradec-7-enoyl-sn-glycerol 3-phosphate O-acyltransferase (n-C14:1) (EC 2.3.1.51), encoded by peg_2198.
- ATP + 1,2-Diacyl-sn-glycerol ditetradec-7-enoyl <=> 1,2-ditetradec-7-enoyl-sn-glycerol 3-phosphate + ADP in the cytosol. diacylglycerol kinase (n-C14:1) (EC 2.7.1.107), encoded by peg_870.
- CTP + 1,2-ditetradec-7-enoyl-sn-glycerol 3-phosphate <=> CDP-1,2-ditetradec-7-enoylglycerol + PPi in the cytosol. CDP-diacylglycerol synthetase (n-C14:1) (EC 2.7.7.41), encoded by peg_241.
- Myristoyl-ACP + Glycerol-3-phosphate => 1-tetradecanoyl-sn-glycerol 3-phosphate + ACP in the cytosol. glycerol-3-phosphate acyltransferase (C14:0) (EC 2.3.1.15), encoded by peg_37 and peg_755.
- Palmitoyl-ACP + Glycerol-3-phosphate => 1-hexadecanoyl-sn-glycerol 3-phosphate + ACP in the cytosol. glycerol-3-phosphate acyltransferase (C16:0) (EC 2.3.1.15), encoded by peg_37 and peg_755.
- 1-hexadecanoyl-sn-glycerol 3-phosphate + Palmitoyl-ACP => 1,2-dihexadecanoyl-sn-glycerol 3-phosphate + ACP in the cytosol. 1-hexadecanoyl-sn-glycerol 3-phosphate O-acyltransferase (n-C16:0) (EC 2.3.1.51), encoded by peg_2198.
- ATP + 1,2-Diacyl-sn-glycerol dihexadecanoyl <=> 1,2-dihexadecanoyl-sn-glycerol 3-phosphate + ADP in the cytosol. diacylglycerol kinase (n-C16:0) (EC 2.7.1.107), encoded by peg_870.
- 1,2-dihexadecanoyl-sn-glycerol 3-phosphate + CTP <=> CDP-1,2-dihexadecanoylglycerol + PPi in the cytosol. CDP-diacylglycerol synthetase (n-C16:0) (EC 2.7.7.41), encoded by peg_241.
- 1-hexadecanoyl-sn-glycerol 3-phosphate + Palmitoyl-CoA => 1,2-dihexadecanoyl-sn-glycerol 3-phosphate + CoA in the cytosol. palmitoyl-1-acylglycerol-3-phosphate O-acyltransferase (EC 2.3.1.51), encoded by peg_2198.
- Palmitoyl-CoA + Glycerol-3-phosphate => 1-hexadecanoyl-sn-glycerol 3-phosphate + CoA in the cytosol. palmitoyl-glycerol-3-phosphate O-acyltransferase (EC 2.3.1.15), encoded by peg_37 and peg_755.
- H+ + Succinate + Cystathionine <=> O-Succinyl-L-homoserine + L-Cysteine in the cytosol. O-Succinyl-L-homoserine succinate-lyase (adding cysteine) (EC 2.5.1.48), encoded by peg_1376.
- 1-deoxy-D-xylulose5-phosphate + ATP + L-Tyrosine + L-Cysteine => 4-Methyl-5--2-phosphoethyl-thiazole + H2O + L-Alanine + CO2 + PPi + 4-Hydroxy-benzylalcohol + AMP in the cytosol. thiazole phosphate synthesis, encoded by peg_1001.
- 0.5051 L-Alanine + 0.6114 L-Lysine + 0.2145 L-Methionine + 0.7723 Glycine + 0.3653 L-Arginine + 0.2097 L-Tyrosine + 0.4091 L-Serine + 0.4928 L-Glutamine + 0.3041 L-Proline + 0.1073 L-Cysteine + 0.3329 L-Phenylalanine + 0.2801 L-Asparagine + 0.4928 L-Glutamate + 0.5107 L-Isoleucine + 0.1028 L-Tryptophan + 0.1546 L-Histidine + 0.2801 L-Aspartate + 0.6555 L-Leucine + 0.5807 L-Valine + 0.3526 L-Threonine <=> Protein in the cytosol. Protein synthesis (B. subtilis), encoded by peg_2298 or peg_682 or peg_243 or peg_200 or peg_201 or peg_2213 or peg_206 or peg_207 or peg_208 or peg_202 or peg_203 or peg_2293 or peg_204 or peg_248 or peg_205 or peg_249 or peg_519 or peg_1239 or peg_2129 or peg_2006 or peg_1878 or peg_1396 or peg_1395 or peg_1393 or peg_212 or peg_492 or peg_10 or peg_213 or peg_214 or peg_216 or peg_1907 or peg_1501 or peg_1820 or peg_1941 or peg_1940 or peg_187 or peg_188 or peg_189 or peg_2031 or peg_740 or peg_1466 or peg_626 or peg_862 or peg_863 or peg_1578 or peg_1176 or peg_198 or peg_78 or peg_199 or peg_398 or peg_194 or peg_271 or peg_195 or peg_272 or peg_393 or peg_1211 or peg_196 or peg_394 or peg_1012 or peg_197 or peg_2145 or peg_395 or peg_2140 or peg_235 or peg_1170 or peg_556 or peg_876 or peg_1928 or peg_1805 or peg_507 or peg_509 or peg_1327 or peg_190 or peg_1921 or peg_1887 or peg_191 or peg_192 or peg_2017 or peg_1328.
- H2O + ala-L-glu-L <=> L-Alanine + L-Glutamate in the cytosol. aminopeptidase, encoded by peg_992 or peg_172.
- 2-Oxoglutarate + 4-Hydroxy-L-glutamate <=> 4-Hydroxy-2-oxoglutarate + L-Glutamate in the cytosol. 4-Hydroxy-L-glutamate:2-oxoglutarate aminotransferase (EC 2.6.1.23), encoded by peg_1806 or peg_1398.
- 10-Formyltetrahydrofolate + ATP + L-Glutamate => H+ + 10-Formyl-THF-L-glutamate + Phosphate + ADP in the cytosol. 10-Formyltetrahydrofolate:L-glutamate ligase (ADP-forming) (EC 6.3.2.12, 6.3.2.17), encoded by peg_178 or peg_267.
- H2O + gly-glu-L <=> L-Glutamate + Glycine in the cytosol. aminopeptidase, encoded by peg_992 or peg_172.
- H2O + L-alanylglycine <=> L-Alanine + Glycine in the cytosol. aminopeptidase (EC 3.4.13.18), encoded by peg_992 or peg_172.
- H2O + gly-asn-L <=> L-Asparagine + Glycine in the cytosol. aminopeptidase, encoded by peg_992 or peg_172.
- H2O + Gly-Gln <=> Glycine + L-Glutamine in the cytosol. aminopeptidase (EC 3.4.13.18), encoded by peg_992 or peg_172.
- Gly-Leu + H2O <=> Glycine + L-Leucine in the cytosol. Gly-Leu aminopeptidase (EC 3.4.11.2), encoded by peg_992 or peg_172.
- H2O + Gly-Phe <=> L-Phenylalanine + Glycine in the cytosol. Gly-Phe aminopeptidase (EC 3.4.11.2), encoded by peg_992 or peg_172.
- H2O + Gly-Tyr <=> Glycine + L-Tyrosine in the cytosol. Gly-Try aminopeptidase (EC 3.4.11.2), encoded by peg_992 or peg_172.
- H2O + Gly-Cys <=> Glycine + L-Cysteine in the cytosol. Gly-Cys aminopeptidase (EC 3.4.11.2), encoded by peg_992 or peg_172.
- H2O + gly-asp-L <=> Glycine + L-Aspartate in the cytosol. aminopeptidase (EC 3.4.13.18), encoded by peg_992 or peg_172.
- H2O + Gly-Met <=> L-Methionine + Glycine in the cytosol. aminopeptidase (EC 3.4.13.18), encoded by peg_992 or peg_172.
- met-L-ala-L + H+ + H2O <=> L-Alanine + L-Methionine in the cytosol. aminopeptidase, encoded by peg_992 or peg_172.
- H2O + Ala-His <=> L-Alanine + L-Histidine in the cytosol. aminopeptidase (EC 3.4.13.18), encoded by peg_992 or peg_172.
- H2O + Ala-Leu <=> L-Alanine + L-Leucine in the cytosol. aminopeptidase (EC 3.4.13.18), encoded by peg_992 or peg_172.
- H2O + ala-L-Thr-L <=> L-Alanine + L-Threonine in the cytosol. aminopeptidase, encoded by peg_992 or peg_172.
- Ala-Gln + H2O <=> L-Alanine + L-Glutamine in the cytosol. aminopeptidase (EC 3.4.13.18), encoded by peg_992 or peg_172.
- H2O + ala-L-asp-L <=> L-Alanine + L-Aspartate in the cytosol. aminopeptidase (EC 3.4.13.18), encoded by peg_992 or peg_172.
- O-Acetyl-L-serine + trdrd + H2S2O3 <=> Sulfite + trdox + Acetate + L-Cysteine in the cytosol. cysteine synthase (Thiosulfate) (EC 2.5.1.47, 2.5.1.49), encoded by peg_2012.
- 23 H+ + 16 NADPH + Acetoacetyl-ACP + 7 Malonyl-acyl-carrierprotein- => 8 H2O + 7 CO2 + Octadecanoyl-ACP + 7 ACP + 16 NADP in the cytosol. C180SN, encoded by GAP.
- 2 H+ + Nitrate => H2O + Nitrite in the cytosol. rxn00574, spontaneous (no gene).
- GMP + dATP <=> GDP + dADP in the cytosol. guanylate kinase (GMP:dATP), encoded by peg_1581.
- 24 ATP + Myristoyllipoteichoic acid (n=24), linked, unsubstituted + 24 D-Alanine => 2 H+ + Myristoyllipoteichoic acid (n=24), linked, D-alanine substituted + 24 PPi + 24 AMP in the cytosol. myristoyl-lipoteichoic acid synthesis (n=24), unlinked, D-alanine substituted, encoded by peg_1976.
- 24 ATP + Palmitoyllipoteichoic acid (n=24), linked, unsubstituted + 24 D-Alanine => Palmitoyllipoteichoic acid (n=24), linked, D-alanine substituted + 24 PPi + 24 AMP in the cytosol. palmitoyl-lipoteichoic acid synthesis (n=24), unlinked, D-alanine substituted, encoded by peg_1976.
- 24 ATP + Isohexadecanoyllipoteichoic acid (n=24), linked, unsubstituted + 24 D-Alanine => Isohexadecanoyllipoteichoic acid (n=24), linked, D-alanine substituted + 24 PPi + 24 AMP in the cytosol. isohexadecanoyl-lipoteichoic acid synthesis (n=24), unlinked, D-alanine substituted, encoded by peg_1976.
- H+ + Anteisopentadecanoyllipoteichoic acid (n=24), linked, unsubstituted + 24 ATP + 24 D-Alanine => Anteisopentadecanoyllipoteichoic acid (n=24), linked, D-alanine substituted + 24 PPi + 24 AMP in the cytosol. anteisopentadecanoyl-lipoteichoic acid synthesis (n=24), unlinked, D-alanine substituted, encoded by peg_1976.
- Isopentadecanoyllipoteichoic acid (n=24), linked, unsubstituted + 24 ATP + 24 D-Alanine => Isopentadecanoyllipoteichoic acid (n=24), linked, D-alanine substituted + 24 PPi + 24 AMP in the cytosol. isopentadecanoyl-lipoteichoic acid synthesis (n=24), unlinked, D-alanine substituted, encoded by peg_1976.
- 24 ATP + Isotetradecanoyllipoteichoic acid (n=24), linked, unsubstituted + 24 D-Alanine => 24 PPi + 24 AMP + Isotetradecanoyllipoteichoic acid (n=24), linked, D-alanine substituted in the cytosol. isotetradecanoyl-lipoteichoic acid synthesis (n=24), unlinked, D-alanine substituted, encoded by peg_1976.
- Dihydrolipoamide + NAD <=> H+ + Lipoamide + NADH in the cytosol. Dihydrolipoamide:NAD+ oxidoreductase (EC 1.8.1.4), encoded by peg_1048.
- H2O + 30 UDP-N-acetyl-D-galactosamine + 30 UDP-glucose <=> 30 UDP + 30 UMP + tcam in the cytosol. TECA4S, encoded by INITIAL.
- 45 CDPglycerol + N-Acetyl-beta-D-mannosaminyl-1,4-N-acetyl-D- glucosaminyldiphosphoundecaprenol <=> Prenol-45n teichoic acid + 45 CMP in the cytosol. CDP-glycerol:poly(glycerophosphate) glycerophosphotransferase (EC 2.7.8.12), encoded by INITIAL.
- Prenol-45n teichoic acid + 45 UDP-glucose <=> 45 UDP + Prenol-45n teichoic acid-glucose substituted in the cytosol. Poly(glycerol-phosphate) alpha-glucosyltransferase (EC 2.4.1.52), encoded by INITIAL.
- Prenol-45n teichoic acid + 45 ATP + 45 D-Alanine => Prenol-45n teichoic acid-alanine substituted + 45 PPi + 45 AMP in the cytosol. D-alanine-poly(phosphoribitol) ligase (EC 6.1.1.13), encoded by peg_1976 and peg_1979 and peg_1978 and peg_1977.
- Isopentenyldiphosphate + pendp => PPi + all-trans-Hexaprenyl diphosphate in the cytosol. PPTT (EC 2.5.1.-, 2.5.1.33), encoded by peg_1086.
- Isopentenyldiphosphate + all-trans-Hexaprenyl diphosphate => all-trans-Heptaprenyl diphosphate + PPi in the cytosol. trans-hexaprenyltranstransferase (EC 2.5.1.-, 2.5.1.30), encoded by peg_1086.
- Isopentenyldiphosphate + all-trans-Heptaprenyl diphosphate => PPi + Farnesylfarnesylgeraniol in the cytosol. rxn12008 (EC 2.5.1.-), encoded by peg_1086.
- ALCTT + H+ => CO2 + ACTN in the cytosol. 2-Acetolactate carboxy-lyase (EC 4.1.1.5), encoded by peg_1248.
- ATP + Undecaprenyl-diphospho-N-acetylmuramoyl-(N-acetylglucosamine)-L-alanyl-D-glutamyl-L-lysyl-D-alanyl-D-alanine + NH3 => Undecaprenyl-diphospho-N-acetylmuramoyl-(N-acetylglucosamine)-L-alanyl-D-glutaminyl-L-lysyl-D-alanyl-D-alanine + H+ + Phosphate + ADP in the cytosol. Undecaprenyl-diphospho-N-acetylmuramoyl-(N-acetylglucosamine)- (EC 6.3.1.2), encoded by peg_444.
- Undecaprenyl-diphospho-N-acetylmuramoyl--N-acetylglucosamine-L-ala-D-glu-meso-2-6-diaminopimeloyl-D-ala-D-ala + ATP + NH3 => H+ + Undecaprenyl-diphospho-N-acetylmuramoyl-(N-acetylglucosamine)-L-alanyl-D-glutaminyl-meso-2,6-diaminopimeloyl-D-alanyl-D-alanine + Phosphate + ADP in the cytosol. Undecaprenyl-diphospho-N-acetylmuramoyl-(N-acetylglucosamine)- (EC 6.3.1.2), encoded by peg_444.
- H+ + hexadecanoyl-acp + Malonyl-acyl-carrierprotein- => CO2 + ACP + 3-Oxooctodecanoyl-ACP in the cytosol. 3-Oxooctodecanoyl-ACP:malonyl-[acyl-carrier-protein] C-acyltransferase (decarboxylating) (EC 2.3.1.0), encoded by peg_377 and peg_2118.
- H+ + 3-Oxooctodecanoyl-ACP + NADPH <=> 3-Hydroxyoctodecanoyl-ACP + NADP in the cytosol. 3-Hydroxyoctodecanoyl-ACP:NADP+ oxidoreductase (EC 1.1.1.0), encoded by peg_381.
- 3-Hydroxyoctodecanoyl-ACP <=> H2O + trans-Octodec-2-enoyl-ACP in the cytosol. trans-Octodec-2-enoyl-ACP hydro-lyase (EC 4.2.1.0), encoded by peg_384.
- H2O + 5-Hydroxyisourate => (S)(+)-Allantoin_C4H6N4O3 + CO2 in the cytosol. rxn04133, spontaneous (no gene).
- H2O + 5-Hydroxyisourate => CO2 + (R)-Allantoin in the cytosol. rxn04132, spontaneous (no gene).
- H2CO3 + ATP + AIR => H+ + Phosphate + 5'-Phosphoribosyl-4-carboxy-5-aminoimidazole + ADP in the cytosol. NCAIR synthetase and NCAIR mutase, encoded by peg_2075 and peg_2138.
- ALCTT <=> 2-Oxo-3-hydroxyisovalerate in the cytosol. 2-Acetolactate methylmutase (EC 5.4.99.3), encoded by peg_403.
- H+ + 8-methyl-nonanoyl-ACP + Malonyl-acyl-carrierprotein- => 10-methyl-3-oxo-undecanoyl-ACP + CO2 + ACP in the cytosol. 8-methyl-nonanoyl-ACP:malonyl-[acyl-carrier-protein] C-acyltransferase (decarboxylating) (EC 2.3.1.0), encoded by peg_377 and peg_2118.
- H+ + 10-methyl-3-oxo-undecanoyl-ACP + NADPH <=> 10-methyl-3-hydroxy-undecanoyl-ACP + NADP in the cytosol. 10-methyl-3-oxo-undecanoyl-ACP:NADP+ oxidoreductase (EC 1.1.1.0), encoded by peg_381.
- 10-methyl-3-hydroxy-undecanoyl-ACP <=> H2O + 10-methyl-trans-undec-2-enoyl-ACP in the cytosol. 10-methyl-3-hydroxy-undecanoyl-ACP hydro-lyase (EC 4.2.1.0), encoded by peg_384.
- H+ + 12-methyl-tridecanoyl-ACP + Malonyl-acyl-carrierprotein- => CO2 + 14-methyl-3-oxo-pentadecanoyl-ACP + ACP in the cytosol. 12-methyl-tridecanoyl-ACP:malonyl-[acyl-carrier-protein] C-acyltransferase (decarboxylating) (EC 2.3.1.0), encoded by peg_377 and peg_2118.
- H+ + 14-methyl-3-oxo-pentadecanoyl-ACP + NADPH <=> 14-methyl-3-hydroxy-pentadecanoyl-ACP + NADP in the cytosol. 14-methyl-3-oxo-pentadecanoyl-ACP:NADP+ oxidoreductase (EC 1.1.1.0), encoded by peg_381.
- 14-methyl-3-hydroxy-pentadecanoyl-ACP <=> H2O + 14-methyl-trans-pentadec-2-enoyl-ACP in the cytosol. 14-methyl-3-hydroxy-pentadecanoyl-ACP hydro-lyase (EC 4.2.1.0), encoded by peg_384.
- H+ + 10-methyl-undecanoyl-ACP + Malonyl-acyl-carrierprotein- => CO2 + ACP + 12-methyl-3-oxo-tridecanoyl-ACP in the cytosol. 10-methyl-undecanoyl-ACP:malonyl-[acyl-carrier-protein] C-acyltransferase (decarboxylating) (EC 2.3.1.0), encoded by peg_377 and peg_2118.
- H+ + NADPH + 12-methyl-3-oxo-tridecanoyl-ACP <=> 12-methyl-3-hydroxy-tridecanoyl-ACP + NADP in the cytosol. 12-methyl-3-oxo-tridecanoyl-ACP:NADP+ oxidoreductase (EC 1.1.1.0), encoded by peg_381.
- 12-methyl-3-hydroxy-tridecanoyl-ACP <=> H2O + 12-methyl-trans-tridec-2-enoyl-ACP in the cytosol. 12-methyl-3-hydroxy-tridecanoyl-ACP hydro-lyase (EC 4.2.1.0), encoded by peg_384.
- H+ + 6-methyl-heptanoyl-ACP + Malonyl-acyl-carrierprotein- => CO2 + ACP + 8-methyl-3-oxo-nonanoyl-ACP in the cytosol. 6-methyl-heptanoyl-ACP:malonyl-[acyl-carrier-protein] C-acyltransferase (decarboxylating) (EC 2.3.1.0), encoded by peg_377 and peg_2118.
- H+ + 8-methyl-3-oxo-nonanoyl-ACP + NADPH <=> 8-methyl-3-hydroxy-nonanoyl-ACP + NADP in the cytosol. 8-methyl-3-oxo-nonanoyl-ACP:NADP+ oxidoreductase (EC 1.1.1.0), encoded by peg_381.
- 8-methyl-3-hydroxy-nonanoyl-ACP <=> H2O + 8-methyl-trans-non-2-enoyl-ACP in the cytosol. 8-methyl-3-hydroxy-nonanoyl-ACP hydro-lyase (EC 4.2.1.0), encoded by peg_384.
- H+ + 4-methyl-pentanoyl-ACP + Malonyl-acyl-carrierprotein- => CO2 + 6-methyl-3-oxo-heptanoyl-ACP + ACP in the cytosol. 4-methyl-pentanoyl-ACP:malonyl-[acyl-carrier-protein] C-acyltransferase (decarboxylating) (EC 2.3.1.0), encoded by peg_377 and peg_2118.
- H+ + 6-methyl-3-oxo-heptanoyl-ACP + NADPH <=> 6-methyl-3-hydroxy-heptanoyl-ACP + NADP in the cytosol. 6-methyl-3-oxo-heptanoyl-ACP:NADP+ oxidoreductase (EC 1.1.1.0), encoded by peg_381.
- 6-methyl-3-hydroxy-heptanoyl-ACP <=> H2O + 6-methyl-trans-hept-2-enoyl-ACP in the cytosol. 6-methyl-3-hydroxy-heptanoyl-ACP hydro-lyase (EC 4.2.1.0), encoded by peg_384.
- 0.884 dATP + 0.8807 TTP + 0.6692 dGTP + 0.6684 dCTP <=> DNA + 3.1023 PPi in the cytosol. DNA synthesis, encoded by peg_1020 or peg_1140 or peg_2152 or peg_1125 or peg_1024 or peg_769 or peg_1 or peg_2 or peg_1579 or peg_2209 or peg_1098 or peg_1394 or peg_673 or peg_1554 or peg_2005 or peg_2102 or peg_2146 or peg_251 or peg_756 or peg_715 or peg_836 or peg_995 or peg_1689 or peg_1722 or peg_1688.
- 0.9496 GTP + 0.7706 ATP + 0.5853 CTP + 0.6331 UTP <=> mRNA + 2.9386 PPi in the cytosol. mRNA synthesis, encoded by peg_2175 and peg_432 and peg_1774 and peg_1851 and peg_2301 and peg_979 and peg_478 and peg_687 and peg_215 and peg_1105 and peg_1126 and peg_1412 and peg_2303.
- H+ + ATP + fa1 + CoA => fa1coa + PPi + AMP in the cytosol. FACOAL140(ISO) (EC 6.2.1.3), encoded by peg_966.
- H+ + ATP + fa4 + CoA => PPi + fa4coa + AMP in the cytosol. FACOAL150(anteiso) (EC 6.2.1.3), encoded by peg_966.
- H+ + ATP + fa3 + CoA => PPi + fa3coa + AMP in the cytosol. FACOAL150(ISO) (EC 6.2.1.3), encoded by peg_966.
- H+ + ATP + CoA + fa6 => PPi + fa6coa + AMP in the cytosol. FACOAL160(ISO) (EC 6.2.1.3), encoded by peg_966.
- H+ + ATP + fa12 + CoA => fa12coa + PPi + AMP in the cytosol. FACOAL170(anteiso) (EC 6.2.1.3), encoded by peg_966.
- H+ + ATP + CoA + fa11 => PPi + AMP + fa11coa in the cytosol. FACOAL170(ISO) (EC 6.2.1.3), encoded by peg_966.
- H+ + ATP + CoA + octadecenoate => Octadecenoyl-CoA + PPi + AMP in the cytosol. fatty-acid--CoA ligase (octadecenoate), encoded by peg_966.
- hexadecenoate + H+ + ATP + CoA => Hexadecenoyl-CoA + PPi + AMP in the cytosol. fatty-acid--CoA ligase (hexadecenoate), peroxisomal, encoded by peg_966.
- H2O + gly-pro-L => H+ + Glycine + L-Proline in the cytosol. aminopeptidase, encoded by peg_992 or peg_172.
- NAD + TTP <=> dTDP + NADP in the cytosol. NAD kinase (dTTP) (EC 2.7.1.23), encoded by peg_1005.
- H2O2 + trdrd => 2 H2O + trdox in the cytosol. hydrogen peroxide reductase (thioredoxin) (EC 1.11.1.-), encoded by peg_1600 or peg_1725.
- H+ + Triphosphate + AMP <=> PPi + ADP in the cytosol. adenylate kinase (Inorganic triphosphate), encoded by peg_210.
- 1,2-Dianteisoheptadecanoyl-sn-glycerol + UDP-glucose <=> Monoglucosyl-1,2 dianteisoheptadecanoylglycerol + UDP in the cytosol. anteisoheptadecanoyl-UDP-glucosyltransferase (monoglucosyl), encoded by INITIAL.
- Monoglucosyl-1,2 dianteisoheptadecanoylglycerol + UDP-glucose <=> UDP + Diglucosyl-1,2 dianteisoheptadecanoylglycerol in the cytosol. anteisoheptadecanoyl-UDP-glucosyltransferase (diglucosyl), encoded by INITIAL.
- 24 CDPglycerol + Diglucosyl-1,2 dianteisoheptadecanoylglycerol <=> Anteisoheptadecanoyllipoteichoic acid (n=24), linked, unsubstituted + 24 CMP in the cytosol. anteisoheptadecanoyl-lipoteichoic acid synthesis (n=24), linked, unsubstituted (EC 2.7.8.12), encoded by INITIAL.
- Anteisoheptadecanoyllipoteichoic acid (n=24), linked, unsubstituted + 24 UDP-N-acetylglucosamine <=> Anteisoheptadecanoyllipoteichoic acid (n=24), linked, N-acetyl-D-glucosamine + 24 UDP in the cytosol. anteisoheptadecanoyl-lipoteichoic acid synthesis (n=24), linked, N-acetylglucosamine substituted (EC 2.7.8.-), encoded by INITIAL.
- Anteisoheptadecanoyllipoteichoic acid (n=24), linked, unsubstituted + 24 UDP-glucose <=> 24 UDP + Anteisoheptadecanoyllipoteichoic acid (n=24), linked, glucose substituted in the cytosol. anteisoheptadecanoyl-lipoteichoic acid synthesis (n=24), linked, glucose substituted (EC 2.4.1.52), encoded by INITIAL.
- Anteisoheptadecanoyllipoteichoic acid (n=24), linked, unsubstituted + 24 ATP + 24 D-Alanine => Anteisoheptadecanoyllipoteichoic acid (n=24), linked, D-alanine substituted + 24 PPi + 24 AMP in the cytosol. anteisoheptadecanoyl-lipoteichoic acid synthesis (n=24), unlinked, D-alanine substituted, encoded by peg_1976.
- 1,2-Diisoheptadecanoyl-sn-glycerol + UDP-glucose <=> Monoglucosyl-1,2 diisoheptadecanoylglycerol + UDP in the cytosol. isoheptadecanoyl-UDP-glucosyltransferase (monoglucosyl), encoded by INITIAL.
- Monoglucosyl-1,2 diisoheptadecanoylglycerol + UDP-glucose <=> UDP + Diglucosyl-1,2 diisoheptadecanoylglycerol in the cytosol. isoheptadecanoyl-UDP-glucosyltransferase (diglucosyl), encoded by INITIAL.
- Diglucosyl-1,2 diisoheptadecanoylglycerol + 24 CDPglycerol <=> Isoheptadecanoyllipoteichoic acid (n=24), linked, unsubstituted + 24 CMP in the cytosol. isoheptadecanoyl-lipoteichoic acid synthesis (n=24), linked, unsubstituted (EC 2.7.8.12), encoded by INITIAL.
- Isoheptadecanoyllipoteichoic acid (n=24), linked, unsubstituted + 24 UDP-N-acetylglucosamine <=> Isoheptadecanoyllipoteichoic acid (n=24), linked, N-acetyl-D-glucosamine + 24 UDP in the cytosol. isoheptadecanoyl-lipoteichoic acid synthesis (n=24), linked, N-acetylglucosamine substituted (EC 2.7.8.-), encoded by INITIAL.
- 24 ATP + Isoheptadecanoyllipoteichoic acid (n=24), linked, unsubstituted + 24 D-Alanine => Isoheptadecanoyllipoteichoic acid (n=24), linked, D-alanine substituted + 24 PPi + 24 AMP in the cytosol. isoheptadecanoyl-lipoteichoic acid synthesis (n=24), unlinked, D-alanine substituted, encoded by peg_1976.
- Isoheptadecanoyllipoteichoic acid (n=24), linked, unsubstituted + 24 UDP-glucose <=> 24 UDP + Isoheptadecanoyllipoteichoic acid (n=24), linked, glucose substituted in the cytosol. isoheptadecanoyl-lipoteichoic acid synthesis (n=24), linked, glucose substituted (EC 2.4.1.52), encoded by INITIAL.
- 1,2-Diacyl-sn-glycerol dioctadecanoyl + UDP-glucose <=> UDP + Monoglucosyl-1,2 distearoylglycerol in the cytosol. stearoyl-UDP-glucosyltransferase (monoglucosyl), encoded by INITIAL.
- Monoglucosyl-1,2 distearoylglycerol + UDP-glucose <=> UDP + Diglucosyl-1,2 distearoylglycerol in the cytosol. stearoyl-UDP-glucosyltransferase (diglucosyl), encoded by INITIAL.
- 24 CDPglycerol + Diglucosyl-1,2 distearoylglycerol <=> Stearoyllipoteichoic acid (n=24), linked, unsubstituted + 24 CMP in the cytosol. stearoyl-lipoteichoic acid synthesis (n=24), linked, unsubstituted (EC 2.7.8.12), encoded by INITIAL.
- 24 ATP + Stearoyllipoteichoic acid (n=24), linked, unsubstituted + 24 D-Alanine => 24 PPi + Stearoyllipoteichoic acid (n=24), linked, D-alanine substituted + 24 AMP in the cytosol. stearoyl-lipoteichoic acid synthesis (n=24), unlinked, D-alanine substituted, encoded by peg_1976.
- Stearoyllipoteichoic acid (n=24), linked, unsubstituted + 24 UDP-glucose <=> Stearoyllipoteichoic acid (n=24), linked, glucose substituted + 24 UDP in the cytosol. stearoyl-lipoteichoic acid synthesis (n=24), linked, glucose substituted (EC 2.4.1.52), encoded by INITIAL.
- Stearoyllipoteichoic acid (n=24), linked, unsubstituted + 24 UDP-N-acetylglucosamine <=> Stearoyllipoteichoic acid (n=24), linked, N-acetyl-D-glucosamine + 24 UDP in the cytosol. stearoyl-lipoteichoic acid synthesis (n=24), linked, N-acetylglucosamine substituted (EC 2.7.8.-), encoded by INITIAL.
- glycogen(n-1) + ADPglucose <=> Glycogen + ADP in the cytosol. glycogen synthase (ADPGlc) (EC 2.4.1.21), encoded by peg_1032.
- 2-Hydroxyethyl-ThPP + 2-Oxobutyrate <=> 2-Aceto-2-hydroxybutanoate + TPP in the cytosol. (S)-2-Aceto-2-hydroxybutanoate pyruvate-lyase (carboxylating) (EC 2.2.1.6), encoded by peg_2167 and peg_401.
- ALCTT + TPP <=> 2-Hydroxyethyl-ThPP + Pyruvate in the cytosol. 2-Acetolactate pyruvate-lyase (carboxylating) (EC 2.2.1.6), encoded by peg_2167 and peg_401.
- S-Dihydroorotate + Menaquinone 8 => Menaquinol 8 + Orotate in the cytosol. dihydroorotic acid (menaquinone-8) (EC 1.3.3.1), encoded by peg_672 or peg_866 or peg_865.
- H+ + 5-Methyltetrahydropteroyltri-L-glutamate + S-Adenosyl-homocysteine <=> Tetrahydropteroyltri-L-glutamate + S-Adenosyl-L-methionine in the cytosol. Methyltransferase (EC 2.1.1.-), encoded by peg_2154.
- 2-Demethylmenaquinone 8 + S-Adenosyl-L-methionine => H+ + S-Adenosyl-homocysteine + Menaquinone 8 in the cytosol. S-adenosylmethione:2-demethylmenaquinone methyltransferase, encoded by peg_1435.
- Acetyl-CoA + Carboxybiotin-carboxyl-carrier protein <=> Malonyl-CoA + Holo-[carboxylase] in the cytosol. Acetyl-CoA:carbon-dioxide ligase (ADP-forming) (EC 6.4.1.2), encoded by peg_386 and peg_387.
- Holo-[carboxylase] + H2CO3 + ATP <=> H+ + Carboxybiotin-carboxyl-carrier protein + Phosphate + ADP in the cytosol. biotin-carboxyl-carrier-protein:carbon-dioxide ligase (ADP-forming) (EC 6.3.4.14), encoded by peg_385 and peg_383 and peg_1713.